PlantCoreMetabolism v2.1.0 (corihart/Thesis_code): triacylglycerol degradation
Organism: an organism or community that the file does not name
4 reactions.

1. TRIACYLGLYCEROL-LIPASE-RXN:triacylglycerol lipase, EC 3.1.1.3
   Triacylglycerols + H2O → 1,2-Diacyl-sn-glycerol + Fatty-Acids + H+  (plastid)

2. RXN-1602:diacylglycerol lipase, EC 3.1.1.116
   1,2-Diacyl-sn-glycerol + H2O → CPD-409:2-acylglycerol + Fatty-Acids + H+  (cytoplasm)

3. RXN-7952:acylglycerol lipase, EC 3.1.1.23
   CPD-409:2-acylglycerol + H2O → GLYCEROL:glycerol + Fatty-Acids + H+  (cytoplasm)

4. GLYCEROL-KIN-RXN:glycerol kinase, EC 2.7.1.30
   GLYCEROL:glycerol + ATP ⇌ GLYCEROL-3P + ADP + 0.84 H+  (cytoplasm)